One subsystem of 1512.0 (lanl/friendlyNets), a genome-scale metabolic model of [Clostridium] symbiosum: 7 reactions and 16 genes.
The model file names no subsystems; reactions are grouped by the subsystem or pathway that their identifiers have in BiGG, VMH, KEGG or MetaCyc, so a group may be only a fragment of its pathway.

1. (S)-methylmalonyl-CoA carboxy-lyase (propanoyl-CoA-forming), EC 4.1.1.41, 4.1.1.94, 7.2.4.3
   H+ + D-methylmalonyl-CoA -> CO2 + Propionyl-CoA  (cytosol)
   Genes: BDF23983.1 or BDF22748.1 or BDF23979.1 or BDF23984.1

2. propanoyl-CoA:formate C-propanoyltransferase, EC 2.3.1.-, 2.3.1.54
   CoA + 2-Oxobutyrate <-> Formate + Propionyl-CoA  (cytosol)
   Genes: BDF22895.1 or BDF25968.1 or BDF24736.1

3. propanoyl-CoA:phosphate propanoyltransferase, EC 2.3.1.-, 2.3.1.222, 2.3.1.8
   Phosphate + Propionyl-CoA <-> Propionyl phosphate + CoA  (cytosol)
   Genes: BDF24367.1

4. (2S,3R)-3-hydroxybutane-1,2,3-tricarboxylate pyruvate-lyase (succinate-forming), EC 4.1.3.30
   Methylisocitrate <-> Pyruvate + Succinate  (cytosol)
   Genes: BDF22255.1

5. glycerone-phosphate phosphate-lyase (methylglyoxal-forming), EC 4.2.3.3
   Glycerone-phosphate -> 2-Oxopropanal + Phosphate  (cytosol)
   Genes: BDF24212.1 or BDF26121.1

6. Propane-1,3-diol:NAD+ 1-oxidoreductase, EC 1.1.1.1, 1.1.1.202
   Propanal + NADH + H+ <-> Optal + NAD  (cytosol)
   Genes: BDF22242.1 or BDF26542.1 or BDF23947.1 or BDF22276.1 or BDF22690.1

7. 2-oxobutanoate:ferredoxin 2-oxidoreductase (CoA-propanoylating), EC 1.2.7.1, 1.2.7.2
   CoA + 2-Oxobutyrate + 2 Oxidizedferredoxin -> CO2 + H+ + Propionyl-CoA + 2 Reducedferredoxin  (cytosol)

Genes: BDF23983.1, BDF22748.1, BDF23979.1, BDF23984.1, BDF22255.1, BDF22895.1, BDF25968.1, BDF24736.1, BDF24212.1, BDF26121.1, BDF24367.1, BDF22242.1, BDF26542.1, BDF23947.1, BDF22276.1, BDF22690.1

Subsystem: Propanoate metabolism